Gut microbiome atlas model msp_1820: Lysine biosynthesis
Organism: Clostridium sp. CL-2 (metagenomic species pangenome msp_1820)
12 reactions.
The model file names no subsystems; reactions are grouped by the subsystem or pathway that their identifiers have in BiGG, VMH, KEGG or MetaCyc, so a group may be only a fragment of its pathway.

- 2-Oxoglutarate + L-2-Aminoadipate <=> L-Glutamate + 2-Oxoadipate in the cytosol. L-2-Aminoadipate:2-oxoglutarate aminotransferase (EC 2.6.1.39), no gene assigned.
- 2-Oxoglutarate + N-acetyl-LL-2,6-diaminopimelate <=> L-Glutamate + L-2-Acetamido-6-oxopimelate in the cytosol. Acetyl-L,L-diaminopimelate aminotransferase (EC 2.6.1.-), no gene assigned.
- 2-Oxoglutarate + N-Succinyl-L-2,6-diaminopimelate <=> L-Glutamate + N-Succinyl-L-2-amino-6-oxopimelate in the cytosol. N-Succinyl-L-2,6-diaminoheptanedioate:2-ocoglytarate (EC 2.6.1.17), no gene assigned.
- H2O + Acetyl-CoA + tetrahydrodipicolinate <=> CoA + L-2-Acetamido-6-oxopimelate in the cytosol. Acetyl-CoA:L-2,3,4,5-tetrahydrodipicolinate N2-acetyltransferase (EC 2.3.1.89), no gene assigned.
- H2O + N-acetyl-LL-2,6-diaminopimelate => Acetate + LL-2,6-Diaminopimelate in the cytosol. N6-Acetyl-LL-2,6-diaminoheptanedioate amidohydrolase (EC 3.5.1.47), no gene assigned.
- H2O + N-Succinyl-L-2,6-diaminopimelate <=> Succinate + LL-2,6-Diaminopimelate in the cytosol. N-Succinyl-LL-2,6-diaminoheptanedioate amidohydrolase (EC 3.5.1.18), no gene assigned.
- LL-2,6-Diaminopimelate <=> meso-2,6-Diaminopimelate in the cytosol. LL-2,6-Diaminoheptanedioate 2-epimerase (EC 5.1.1.7), no gene assigned.
- H+ + meso-2,6-Diaminopimelate => CO2 + L-Lysine in the cytosol. meso-2,6-Diaminoheptanedioate carboxy-lyase (EC 4.1.1.20), no gene assigned.
- ATP + meso-2,6-Diaminopimelate + UDP-N-acetylmuramoyl-L-alanyl-D-glutamate => ADP + Phosphate + H+ + UDP-N-acetylmuramoyl-L-alanyl-D-gamma-glutamyl-meso-2-6-diaminopimelate in the cytosol. UDP-N-acetylmuramoyl-L-alanyl-D-glutamate:meso-2,6- (EC 6.3.2.13), no gene assigned.
- ATP + Ala-Ala + UDP-N-acetylmuramoyl-L-alanyl-D-gamma-glutamyl-meso-2-6-diaminopimelate => ADP + Phosphate + H+ + UDP-N-acetylmuramoyl-L-alanyl-D-glutamyl-6-carboxy-L-lysyl-D-alanyl- D-alanine in the cytosol. UDP-N-acetylmuramoyl-L-alanyl-D-glutamyl-meso-2,6- (EC 6.3.2.10, 6.3.2.15), no gene assigned.
- NAD + tetrahydrodipicolinate <=> NADH + H+ + Dihydrodipicolinate in the cytosol. 2,3,4,5-Tetrahydrodipicolinate:NAD+ oxidoreductase (EC 1.3.1.26), no gene assigned.
- NADP + tetrahydrodipicolinate <=> NADPH + H+ + Dihydrodipicolinate in the cytosol. 2,3,4,5-Tetrahydrodipicolinate:NADP+ oxidoreductase (EC 1.3.1.26), no gene assigned.